Transport in an organism or community that the file does not name
Subsystem of draft (petemeng/metagenomics-best-practices), a genome-scale metabolic model of an organism or community that the file does not name. It holds 109 reactions and 76 genes.
The model file names no subsystems; reactions are grouped by the subsystem or pathway that their identifiers have in BiGG, VMH, KEGG or MetaCyc, so a group may be only a fragment of its pathway.

reaction | equation | compartment | EC | gene rule | PMID
3 methylbutanoic acid transport H symport | 3 methylbutanoic acid [cytosol] + H+ [cytosol] <=> 3 methylbutanoic acid [extracellular space] + H+ [extracellular space] | several | - | - | -
N-Acetyl-D-glucosamine transport via PEP:Pyr PTS | N-Acetyl-D-glucosamine [extracellular space] + Phosphoenolpyruvate [cytosol] => N-Acetyl-D-glucosamine 6-phosphate [cytosol] + Pyruvate [cytosol] | several | - | (SGB_021__k141_31431_5 and SGB_021__k141_31431_6) or (SGB_021__k141_31431_5 and SGB_021__k141_54034_18) | -
Galactose transport via PTS | D-Galactose [extracellular space] + Phosphoenolpyruvate [cytosol] <=> D-Galactose 6-phosphate [cytosol] + Pyruvate [cytosol] | several | - | SGB_021__k141_31431_5 and SGB_021__k141_31431_6 | -
Adenosine transport in via proton symport | Adenosine [extracellular space] + H+ [extracellular space] => Adenosine [cytosol] + H+ [cytosol] | several | - | SGB_021__k141_38218_12 | -
Dipeptide transport via ABC system ala-gln | Ala-Gln [extracellular space] + ATP [cytosol] + H2O [cytosol] => ADP [cytosol] + Ala-Gln [cytosol] + H+ [cytosol] + Phosphate [cytosol] | several | - | - | -
Dipeptide transport via ABC system ala-gly | L-alanylglycine [extracellular space] + ATP [cytosol] + H2O [cytosol] => ADP [cytosol] + L-alanylglycine [cytosol] + H+ [cytosol] + Phosphate [cytosol] | several | - | - | -
Dipeptide transport via ABC system ala-his | Ala-His [extracellular space] + ATP [cytosol] + H2O [cytosol] => ADP [cytosol] + Ala-His [cytosol] + H+ [cytosol] + Phosphate [cytosol] | several | - | - | -
Dipeptide transport via ABC system ala-leu | Ala-Leu [extracellular space] + ATP [cytosol] + H2O [cytosol] => ADP [cytosol] + Ala-Leu [cytosol] + H+ [cytosol] + Phosphate [cytosol] | several | - | - | -
Dipeptide transport via ABC system ala-thr | Ala-L-Thr-L [extracellular space] + ATP [cytosol] + H2O [cytosol] => ADP [cytosol] + Ala-L-Thr-L [cytosol] + H+ [cytosol] + Phosphate [cytosol] | several | - | - | -
Arbutin transport via PEPPyr PTS | Arbutin [extracellular space] + Phosphoenolpyruvate [cytosol] => Arbutin 6-phosphate [cytosol] + Pyruvate [cytosol] | several | - | SGB_021__k141_31431_6 or (SGB_021__k141_31431_5 and SGB_021__k141_31431_6) | -
L-arabinose transport via proton symport | L-Arabinose [extracellular space] + H+ [extracellular space] => L-Arabinose [cytosol] + H+ [cytosol] | several | - | SGB_021__k141_15816_3 | -
Cytochrome c peroxidase | 2 Ferrocytochrome c C42H53FeN8O6S2 [cytosol] + Hydrogen peroxide [periplasm] => 2 Ferricytochrome c C42H52FeN8O6S2 [cytosol] + 2 H2O [periplasm] | several | - | SGB_021__k141_912_1 | -
Cadmium transport out via ABC system | ATP [cytosol] + Cadmium [cytosol] + H2O [cytosol] => ADP [cytosol] + Cadmium [extracellular space] + H+ [cytosol] + Phosphate [cytosol] | several | 3.6.3.3, 3.6.3.46 | SGB_021__k141_20996_4 | -
Cadminum transport out via antiport | Cadmium [cytosol] + H+ [extracellular space] + Potassium [extracellular space] => Cadmium [extracellular space] + H+ [cytosol] + Potassium [cytosol] | several | - | SGB_021__k141_4002_5 | -
Potassium transport via uniport (facilitated diffusion) | Potassium [extracellular space] <=> Potassium [cytosol] | several | - | SGB_021__k141_22422_13 | -
Choline transport via ABC system | ATP [cytosol] + Choline [extracellular space] + H2O [cytosol] => ADP [cytosol] + Choline [cytosol] + H+ [cytosol] + Phosphate [cytosol] | several | - | SGB_021__k141_18635_4 | -
Choline sulfate transport in via ABC system | ATP [cytosol] + Choline sulfate [extracellular space] + H2O [cytosol] => ADP [cytosol] + Choline sulfate [cytosol] + H+ [cytosol] + Phosphate [cytosol] | several | - | SGB_021__k141_18635_4 | -
Cobalt transport via ABC system | ATP [cytosol] + Co2+ [extracellular space] + H2O [cytosol] => ADP [cytosol] + Co2+ [cytosol] + H+ [cytosol] + Phosphate [cytosol] | several | - | SGB_021__k141_24010_3 | -
Cytosine transport in via proton symport | Cytosine [extracellular space] + H+ [extracellular space] => Cytosine [cytosol] + H+ [cytosol] | several | - | SGB_021__k141_46714_4 | -
Cytidine transport in via proton symport | Cytidine [extracellular space] + H+ [extracellular space] => Cytidine [cytosol] + H+ [cytosol] | several | - | SGB_021__k141_38218_12 | -
Major Facilitator(MFS) TCDB:2.A.1.14.6 | Chloride [extracellular space] <=> Chloride [cytosol] | several | - | SGB_021__k141_16694_1 | -
Dextrin transport in via proton symport | Dextrin [extracellular space] + H+ [extracellular space] => Dextrin [cytosol] + H+ [cytosol] | several | - | - | -
Dipeptide transport via ABC system  ala asp | Ala L asp L [extracellular space] + ATP [cytosol] + H2O [cytosol] => ADP [cytosol] + Ala L asp L [cytosol] + H+ [cytosol] + Phosphate [cytosol] | several | - | SGB_021__k141_32113_4 and SGB_021__k141_32113_5 and SGB_021__k141_32113_6 | -
Dipeptide transport via ABC system  gly glu | ATP [cytosol] + Gly glu L [extracellular space] + H2O [cytosol] => ADP [cytosol] + Gly glu L [cytosol] + H+ [cytosol] + Phosphate [cytosol] | several | - | SGB_021__k141_32113_4 and SGB_021__k141_32113_5 and SGB_021__k141_32113_6 | -
Dipeptide transport via ABC system  met ala | ATP [cytosol] + H2O [cytosol] + Met L ala L C8H16N2O3S [extracellular space] => ADP [cytosol] + H+ [cytosol] + Met L ala L C8H16N2O3S [cytosol] + Phosphate [cytosol] | several | - | SGB_021__k141_32113_4 and SGB_021__k141_32113_5 and SGB_021__k141_32113_6 | -
Dipeptide transport via ABC system  gly asp | ATP [cytosol] + Gly asp L [extracellular space] + H2O [cytosol] => ADP [cytosol] + Gly asp L [cytosol] + H+ [cytosol] + Phosphate [cytosol] | several | - | SGB_021__k141_32113_4 and SGB_021__k141_32113_5 and SGB_021__k141_32113_6 | -
Dipeptide transport via ABC system  gly pro L | ATP [cytosol] + Gly pro L C7H12N2O3 [extracellular space] + H2O [cytosol] => ADP [cytosol] + Gly pro L C7H12N2O3 [cytosol] + H+ [cytosol] + Phosphate [cytosol] | several | - | SGB_021__k141_32113_4 and SGB_021__k141_32113_5 and SGB_021__k141_32113_6 | -
Dipeptide transport via ABC system  cgly | ATP [cytosol] + Cys Gly [extracellular space] + H2O [cytosol] => ADP [cytosol] + Cys Gly [cytosol] + H+ [cytosol] + Phosphate [cytosol] | several | - | SGB_021__k141_32113_4 and SGB_021__k141_32113_5 and SGB_021__k141_32113_6 | -
Dipeptide transport via ABC system  ala glu | Ala L glu L [extracellular space] + ATP [cytosol] + H2O [cytosol] => ADP [cytosol] + Ala L glu L [cytosol] + H+ [cytosol] + Phosphate [cytosol] | several | - | SGB_021__k141_32113_4 and SGB_021__k141_32113_5 and SGB_021__k141_32113_6 | -
Dipeptide transport via ABC system  gly asn | ATP [cytosol] + Gly asn L [extracellular space] + H2O [cytosol] => ADP [cytosol] + Gly asn L [cytosol] + H+ [cytosol] + Phosphate [cytosol] | several | - | SGB_021__k141_32113_4 and SGB_021__k141_32113_5 and SGB_021__k141_32113_6 | -
Iron (II) transport via ABC system | ATP [cytosol] + Fe2+ [extracellular space] + H2O [cytosol] => ADP [cytosol] + Fe2+ [cytosol] + H+ [cytosol] + Phosphate [cytosol] | several | - | SGB_021__k141_39955_12 | -
Iron (III) transport via ABC system | ATP [cytosol] + Iron (Fe3+) [extracellular space] + H2O [cytosol] => ADP [cytosol] + Iron (Fe3+) [cytosol] + H+ [cytosol] + Phosphate [cytosol] | several | 3.6.3.30 | SGB_021__k141_11652_3 | -
Folate transport via proton simport | Folate [extracellular space] + H+ [extracellular space] => Folate [cytosol] + H+ [cytosol] | several | - | - | -
D-fructose transport via PEP:Pyr PTS | D-Fructose [extracellular space] + Phosphoenolpyruvate [cytosol] => D-Fructose 1-phosphate [cytosol] + Pyruvate [cytosol] | several | - | SGB_021__k141_13577_4 or (SGB_021__k141_31431_5 and SGB_021__k141_31431_6) or (SGB_021__k141_31431_5 and SGB_021__k141_54034_18) or (SGB_021__k141_31431_4 and SGB_021__k141_31431_5 and SGB_021__k141_31431_6) or (SGB_021__k141_31431_4 and SGB_021__k141_31431_5 and SGB_021__k141_54034_18) or (SGB_021__k141_31431_5 and SGB_021__k141_31431_6 and SGB_021__k141_53921_23) | -
Galactomannan transport via ABC system | ATP [cytosol] + Galactomannan(n=4 repeat units mannose, alpha-1,4 man) [extracellular space] + H2O [cytosol] => ADP [cytosol] + Galactomannan(n=4 repeat units mannose, alpha-1,4 man) [cytosol] + H+ [cytosol] + Phosphate [cytosol] | several | - | SGB_021__k141_32113_6 and SGB_021__k141_32113_7 | -
Galactomannan transport via ABC system | ATP [cytosol] + Galactomannan(n=6 repeat units mannose, alpha-1,4 man) [extracellular space] + H2O [cytosol] => ADP [cytosol] + Galactomannan(n=6 repeat units mannose, alpha-1,4 man) [cytosol] + H+ [cytosol] + Phosphate [cytosol] | several | - | SGB_021__k141_32113_6 and SGB_021__k141_32113_7 | -
D-galacturonate transport via proton symport, reversible | D-Galacturonate [extracellular space] + H+ [extracellular space] => D-Galacturonate [cytosol] + H+ [cytosol] | several | - | SGB_021__k141_48699_2 | -
D galactose transport in via proton symport | D-Galactose [extracellular space] + H+ [extracellular space] => D-Galactose [cytosol] + H+ [cytosol] | several | - | SGB_021__k141_15816_3 | -
D-glucosamine transport via PEP:Pyr PTS | D-Glucosamine [extracellular space] + Phosphoenolpyruvate [cytosol] => D-Glucosamine 6-phosphate [cytosol] + Pyruvate [cytosol] | several | - | SGB_021__k141_31431_5 and SGB_021__k141_31431_6 | -
Glucomannan transport via ABC system | ATP [cytosol] + Glucomannan (n=4 repeat units, glc beta-1,4 man) [extracellular space] + H2O [cytosol] => ADP [cytosol] + Glucomannan (n=4 repeat units, glc beta-1,4 man) [cytosol] + H+ [cytosol] + Phosphate [cytosol] | several | - | SGB_021__k141_32113_6 and SGB_021__k141_32113_7 | -
Glucomannan transport via ABC system | ATP [cytosol] + Glucomannan (n=6 repeat units, glc beta-1,4 man) [extracellular space] + H2O [cytosol] => ADP [cytosol] + Glucomannan (n=6 repeat units, glc beta-1,4 man) [cytosol] + H+ [cytosol] + Phosphate [cytosol] | several | - | SGB_021__k141_32113_6 and SGB_021__k141_32113_7 | -
D-gluconate transport via proton symport, reversible | D-Gluconate [extracellular space] + H+ [extracellular space] => D-Gluconate [cytosol] + H+ [cytosol] | several | - | SGB_021__k141_20108_27 or SGB_021__k141_57698_3 | -
D-glucuronate transport via proton symport, reversible | D-Glucuronate [extracellular space] + H+ [extracellular space] => D-Glucuronate [cytosol] + H+ [cytosol] | several | - | SGB_021__k141_48699_2 | -
D-glucose transport via ABC system | ATP [cytosol] + D-Glucose [extracellular space] + H2O [cytosol] => ADP [cytosol] + D-Glucose [cytosol] + H+ [cytosol] + Phosphate [cytosol] | several | 3.6.3.17 | SGB_021__k141_10411_6 | -
D-glucose transport via PEP:Pyr PTS | D-Glucose [extracellular space] + Phosphoenolpyruvate [cytosol] => D-Glucose 6-phosphate [cytosol] + Pyruvate [cytosol] | several | - | (SGB_021__k141_31431_5 and SGB_021__k141_31431_6) or (SGB_021__k141_31431_5 and SGB_021__k141_54034_18) | -
L-glutamine transport via ABC system | ATP [cytosol] + L-Glutamine [extracellular space] + H2O [cytosol] => ADP [cytosol] + L-Glutamine [cytosol] + H+ [cytosol] + Phosphate [cytosol] | several | 3.6.3.21 | SGB_021__k141_7990_12 | -
Glycine betaine transport via ABC system | ATP [cytosol] + Glycine betaine [extracellular space] + H2O [cytosol] => ADP [cytosol] + Glycine betaine [cytosol] + H+ [cytosol] + Phosphate [cytosol] | several | - | SGB_021__k141_18635_4 | -
Sn-Glycerol 3-phosphate transport via ABC system | ATP [cytosol] + Glycerol 3-phosphate [extracellular space] + H2O [cytosol] => ADP [cytosol] + Glycerol 3-phosphate [cytosol] + H+ [cytosol] + Phosphate [cytosol] | several | 3.6.3.20 | SGB_021__k141_10411_6 | -
Gly-Cys ABC transporters | ATP [cytosol] + Gly-Cys [extracellular space] + H2O [cytosol] => ADP [cytosol] + Gly-Cys [cytosol] + Phosphate [cytosol] | several | - | - | -
Dipeptide transport via ABC system gly-gln | ATP [cytosol] + Gly-Gln [extracellular space] + H2O [cytosol] => ADP [cytosol] + Gly-Gln [cytosol] + H+ [cytosol] + Phosphate [cytosol] | several | - | - | -
Tripeptide transport | ATP [cytosol] + Glycine-glycine-glutamine tripeptide [extracellular space] + H2O [cytosol] => ADP [cytosol] + Glycine-glycine-glutamine tripeptide [cytosol] + H+ [cytosol] + Phosphate [cytosol] | several | - | - | -
Gly-Leu ABC transporters | ATP [cytosol] + Gly-Leu [extracellular space] + H2O [cytosol] => ADP [cytosol] + Gly-Leu [cytosol] + Phosphate [cytosol] | several | - | - | -
Dipeptide transport via ABC system gly-met | ATP [cytosol] + Gly-Met [extracellular space] + H2O [cytosol] => ADP [cytosol] + Gly-Met [cytosol] + H+ [cytosol] + Phosphate [cytosol] | several | - | - | -
Gly-Phe ABC transporters | ATP [cytosol] + Gly-Phe [extracellular space] + H2O [cytosol] => ADP [cytosol] + Gly-Phe [cytosol] + Phosphate [cytosol] | several | - | - | -
Gly-Try ABC transporters | ATP [cytosol] + Gly-Tyr [extracellular space] + H2O [cytosol] => ADP [cytosol] + Gly-Tyr [cytosol] + Phosphate [cytosol] | several | - | - | -
Glutathione transport | ATP [cytosol] + Reduced glutathione [extracellular space] + H2O [cytosol] => ADP [cytosol] + Reduced glutathione [cytosol] + H+ [cytosol] + Phosphate [cytosol] | several | - | SGB_021__k141_33509_1 | -
H2s transport (diffusion) | Hydrogen sulfide [cytosol] <=> Hydrogen sulfide [extracellular space] | several | - | none (spontaneous) | -
Na+/succinate symporter | Sodium [extracellular space] + Succinate [extracellular space] => Sodium [cytosol] + Succinate [cytosol] | several | - | SGB_021__k141_55680_9 | -
Potassium ABC transporter | ATP [cytosol] + H2O [cytosol] + Potassium [extracellular space] => ADP [cytosol] + H+ [cytosol] + Potassium [cytosol] + Phosphate [cytosol] | several | 3.6.3.10, 3.6.3.12 | SGB_021__k141_18635_1 | -
L-leucine transport in via sodium symport | L-Leucine [periplasm] + Sodium [periplasm] <=> L-Leucine [cytosol] + Sodium [cytosol] | several | - | - | -
Lipoate transport via proton symport | H+ [extracellular space] + Lipoate [extracellular space] => H+ [cytosol] + Lipoate [cytosol] | several | - | SGB_021__k141_26572_12 | -
Tripeptide transport | ATP [cytosol] + H2O [cytosol] + Lysine-glutamine-glycine tripeptide [extracellular space] => ADP [cytosol] + H+ [cytosol] + Lysine-glutamine-glycine tripeptide [cytosol] + Phosphate [cytosol] | several | - | - | -
MALTHPabc | ATP [cytosol] + H2O [cytosol] + Maltoheptaose [extracellular space] => ADP [cytosol] + H+ [cytosol] + Maltoheptaose [cytosol] + Phosphate [cytosol] | several | - | SGB_021__k141_10411_6 | -
Maltohexaose transport via ABC system | ATP [cytosol] + H2O [cytosol] + Maltohexaose [extracellular space] => ADP [cytosol] + H+ [cytosol] + Maltohexaose [cytosol] + Phosphate [cytosol] | several | - | SGB_021__k141_10411_6 | -
Maltotriose transport via ABC system | ATP [cytosol] + H2O [cytosol] + Maltotriose [extracellular space] => ADP [cytosol] + H+ [cytosol] + Maltotriose [cytosol] + Phosphate [cytosol] | several | 3.6.3 | SGB_021__k141_10411_6 | -
Maltose transport via ABC system | ATP [cytosol] + H2O [cytosol] + Maltose [extracellular space] => ADP [cytosol] + H+ [cytosol] + Maltose [cytosol] + Phosphate [cytosol] | several | 3.6.3.19 | SGB_021__k141_10411_6 | -
Maltose transport via PEP:Pyr PTS | Maltose [extracellular space] + Phosphoenolpyruvate [cytosol] => Maltose 6'-phosphate [cytosol] + Pyruvate [cytosol] | several | - | SGB_021__k141_31431_5 and SGB_021__k141_31431_6 | -
Namalate symporter | L-Malate [extracellular space] + Sodium [extracellular space] => L-Malate [cytosol] + Sodium [cytosol] | several | - | SGB_021__k141_55680_9 | -
MAN1P transport inout via proton symport | H+ [extracellular space] + D-Mannose 1-phosphate [extracellular space] <=> H+ [cytosol] + D-Mannose 1-phosphate [cytosol] | several | - | - | -
D-mannose transport via PEP:Pyr PTS | D-Mannose [extracellular space] + Phosphoenolpyruvate [cytosol] => D-Mannose 6-phosphate [cytosol] + Pyruvate [cytosol] | several | - | (SGB_021__k141_31431_5 and SGB_021__k141_31431_6) or (SGB_021__k141_31431_5 and SGB_021__k141_54034_18) or (SGB_021__k141_31431_4 and SGB_021__k141_31431_5 and SGB_021__k141_31431_6) | -
D-methionine transport via ABC system | ATP [cytosol] + H2O [cytosol] + D-Methionine [extracellular space] => ADP [cytosol] + H+ [cytosol] + D-Methionine [cytosol] + Phosphate [cytosol] | several | - | SGB_021__k141_23862_8 or SGB_021__k141_7990_12 | -
L methionine S oxide transport via ABC system | ATP [cytosol] + H2O [cytosol] + L Methionine S oxide [extracellular space] => ADP [cytosol] + H+ [cytosol] + L Methionine S oxide [cytosol] + Phosphate [cytosol] | several | - | SGB_021__k141_23862_8 | -
L-methionine transport via ABC system | ATP [cytosol] + H2O [cytosol] + L-Methionine [extracellular space] => ADP [cytosol] + H+ [cytosol] + L-Methionine [cytosol] + Phosphate [cytosol] | several | - | SGB_021__k141_23862_8 | -
Na+/fumarate symporter | Fumarate [extracellular space] + Sodium [extracellular space] => Fumarate [cytosol] + Sodium [cytosol] | several | - | SGB_021__k141_55680_9 | -
Magnesium transport in/out via permease (no H+) | Magnesium [cytosol] <=> Magnesium [extracellular space] | several | - | SGB_021__k141_24060_11 or SGB_021__k141_5075_9 | -
Manganese transport via ABC system | ATP [cytosol] + H2O [cytosol] + Manganese [extracellular space] => ADP [cytosol] + H+ [cytosol] + Manganese [cytosol] + Phosphate [cytosol] | several | 3.6.3.35 | SGB_021__k141_10568_22 or (SGB_021__k141_22422_3 and SGB_021__k141_22422_4 and SGB_021__k141_22422_5 and SGB_021__k141_22422_6) | -
Manganese transport in via proton symport | H+ [extracellular space] + Manganese [extracellular space] => H+ [cytosol] + Manganese [cytosol] | several | - | SGB_021__k141_11100_9 | -
NADH: quinone oxidoreductas, NQR-type | 4 H+ [cytosol] + Sodium [cytosol] + NADH [cytosol] + Ubiquinone-8 [cytosol] => 3 H+ [periplasm] + Sodium [periplasm] + NAD+ [cytosol] + Ubiquinol-8 [cytosol] | several | - | SGB_021__k141_45018_2 and SGB_021__k141_45018_3 and SGB_021__k141_45018_4 and SGB_021__k141_45018_5 and SGB_021__k141_45957_2 and SGB_021__k141_45957_3 | -
Sodium proton antiporter (H:NA is 2) | 2 H+ [extracellular space] + Sodium [cytosol] => 2 H+ [cytosol] + Sodium [extracellular space] | several | - | SGB_021__k141_11041_17 or SGB_021__k141_15620_3 or (SGB_021__k141_11041_13 and SGB_021__k141_11041_15 and SGB_021__k141_11041_18 and SGB_021__k141_11041_19) | -
Ammonia ireversible transport (periplasm) | H+ [periplasm] + Ammonium [periplasm] => H+ [cytosol] + Ammonium [cytosol] | several | - | SGB_021__k141_10568_13 or SGB_021__k141_52186_11 | -
Phosphate transport via ABC system | ATP [cytosol] + H2O [cytosol] + Phosphate [extracellular space] => ADP [cytosol] + H+ [cytosol] + 2 Phosphate [cytosol] | several | 3.6.3.27 | SGB_021__k141_14800_8 or (SGB_021__k141_14800_6 and SGB_021__k141_14800_7 and SGB_021__k141_14800_8) | -
Tripeptide Opp3 transport | ATP [cytosol] + H2O [cytosol] + Proline-histidine-glutamine tripeptide [extracellular space] => ADP [cytosol] + H+ [cytosol] + Phosphate [cytosol] + Proline-histidine-glutamine tripeptide [cytosol] | several | - | SGB_021__k141_32113_6 | -
Putrescine transport via ABC system | ATP [cytosol] + H2O [cytosol] + Putrescine [extracellular space] => ADP [cytosol] + H+ [cytosol] + Phosphate [cytosol] + Putrescine [cytosol] | several | 3.6.3.31 | SGB_021__k141_10411_6 or SGB_021__k141_35440_6 or SGB_021__k141_39955_10 | -
L-rhamnose transport (ATP-dependent) | ATP [cytosol] + H2O [cytosol] + L-Rhamnose [extracellular space] => ADP [cytosol] + H+ [cytosol] + Phosphate [cytosol] + L-Rhamnose [cytosol] | several | - | SGB_021__k141_32113_7 | -
Tripeptide transport | ATP [cytosol] + H2O [cytosol] + Serine-glutamine-glycine tripeptide [extracellular space] => ADP [cytosol] + H+ [cytosol] + Phosphate [cytosol] + Serine-glutamine-glycine tripeptide [cytosol] | several | - | SGB_021__k141_32113_6 | -
Sulfate transport in via proton symport | H+ [extracellular space] + Sulfate [extracellular space] => H+ [cytosol] + Sulfate [cytosol] | several | - | SGB_021__k141_48835_3 | -
Sucrose transport via PEP:Pyr PTS | Phosphoenolpyruvate [cytosol] + Sucrose [extracellular space] => Pyruvate [cytosol] + Sucrose 6-phosphate [cytosol] | several | - | (SGB_021__k141_31431_5 and SGB_021__k141_31431_6) or (SGB_021__k141_31431_5 and SGB_021__k141_54034_18) | -
Sulfate transport via ABC system | ATP [cytosol] + H2O [cytosol] + Sulfate [extracellular space] => ADP [cytosol] + H+ [cytosol] + Phosphate [cytosol] + Sulfate [cytosol] | several | 3.6.3.25 | SGB_021__k141_10411_6 or SGB_021__k141_52993_5 | -
Sulfur diffusion | Sulfur [extracellular space] <=> Sulfur [cytosol] | several | - | none (spontaneous) | -
Taurine transport via ABC system | ATP [cytosol] + H2O [cytosol] + Taurine [extracellular space] => ADP [cytosol] + H+ [cytosol] + Phosphate [cytosol] + Taurine [cytosol] | several | 3.6.3.36 | SGB_021__k141_52993_5 | -
Thymidine transport in via proton symport | H+ [extracellular space] + Thymidine [extracellular space] => H+ [cytosol] + Thymidine [cytosol] | several | - | SGB_021__k141_38218_12 | -
Trehalose  transport via ABC system | ATP [cytosol] + H2O [cytosol] + Trehalose [extracellular space] => ADP [cytosol] + H+ [cytosol] + Phosphate [cytosol] + Trehalose [cytosol] | several | - | SGB_021__k141_10411_6 | -
Trehalose transport via PEP:Pyr PTS | Phosphoenolpyruvate [cytosol] + Trehalose [extracellular space] => Pyruvate [cytosol] + Alpha,alpha'-Trehalose 6-phosphate [cytosol] | several | 2.7.1.69 | (SGB_021__k141_31431_5 and SGB_021__k141_31431_6) or (SGB_021__k141_31431_5 and SGB_021__k141_54034_18) | -
Urate permease | H+ [extracellular space] + Urate [extracellular space] => H+ [cytosol] + Urate [cytosol] | several | - | - | -
D-xylose transport via ABC system | ATP [cytosol] + H2O [cytosol] + D-Xylose [extracellular space] => ADP [cytosol] + H+ [cytosol] + Phosphate [cytosol] + D-Xylose [cytosol] | several | - | SGB_021__k141_32113_7 or (SGB_021__k141_10568_10 and SGB_021__k141_158_26 and SGB_021__k141_158_27) | -
D-xylose transport in via proton symport | H+ [extracellular space] + D-Xylose [extracellular space] => H+ [cytosol] + D-Xylose [cytosol] | several | - | SGB_021__k141_15816_3 | -
Zinc transport out via antiport | H+ [extracellular space] + Potassium [extracellular space] + Zinc [cytosol] => H+ [cytosol] + Potassium [cytosol] + Zinc [extracellular space] | several | - | SGB_021__k141_4002_5 | -
Acetoin transport via ABC system | R Acetoin [extracellular space] + ATP [cytosol] + H2O [cytosol] => R Acetoin [cytosol] + ADP [cytosol] + H+ [cytosol] + Phosphate [cytosol] | several | - | SGB_021__k141_1731_8 or (SGB_021__k141_19979_12 and SGB_021__k141_20089_5 and SGB_021__k141_55030_16) | -
Acetoin efflux  via ABC system | R Acetoin [cytosol] + ATP [cytosol] + H2O [cytosol] => R Acetoin [extracellular space] + ADP [cytosol] + H+ [cytosol] + Phosphate [cytosol] | several | - | SGB_021__k141_19979_12 and SGB_021__k141_20089_5 and SGB_021__k141_55030_16 | -
Copper transport via ABC system | ATP [cytosol] + Copper [extracellular space] + H2O [cytosol] => ADP [cytosol] + Copper [cytosol] + H+ [cytosol] + Phosphate [cytosol] | several | 3.6.3.4 | SGB_021__k141_29834_11 | -
Copper export via ATPase | ATP [cytosol] + Copper [cytosol] + H2O [cytosol] => ADP [cytosol] + Copper [extracellular space] + H+ [cytosol] + Phosphate [cytosol] | several | 3.6.3.4 | SGB_021__k141_18055_18 or SGB_021__k141_29834_11 | -
D-ribose transport via ABC system | ATP [cytosol] + H2O [cytosol] + D-Ribose [extracellular space] => ADP [cytosol] + H+ [cytosol] + Phosphate [cytosol] + D-Ribose [cytosol] | several | 3.6.3.17 | SGB_021__k141_10411_6 or SGB_021__k141_45155_45 or SGB_021__k141_7179_5 or (SGB_021__k141_35314_1 and SGB_021__k141_35314_2 and SGB_021__k141_35314_4) or (SGB_021__k141_35314_1 and SGB_021__k141_45155_45 and SGB_021__k141_4822_9) | -
D ribose transport out via ABC system | ATP [cytosol] + H2O [cytosol] + D-Ribose [cytosol] => ADP [cytosol] + H+ [cytosol] + Phosphate [cytosol] + D-Ribose [extracellular space] | several | - | SGB_021__k141_35314_1 and SGB_021__k141_45155_45 and SGB_021__k141_4822_9 | -
Boundary reactions, extracellular space, both ways: Guanosine 3 phosphate; 4-Hydroxy-benzyl alcohol; Methanethiol.
Boundary reactions, cytosol, both ways: R R 2 3 Butanediol; Nickel.
Boundary reactions, extracellular space, leaves the system: Pimelate.

Genes: SGB_021__k141_31431_5, SGB_021__k141_31431_6, SGB_021__k141_54034_18, SGB_021__k141_1731_8, SGB_021__k141_19979_12, SGB_021__k141_20089_5, SGB_021__k141_55030_16, SGB_021__k141_38218_12, SGB_021__k141_15816_3, SGB_021__k141_912_1, SGB_021__k141_20996_4, SGB_021__k141_4002_5, SGB_021__k141_18635_4, SGB_021__k141_24010_3, SGB_021__k141_46714_4, SGB_021__k141_16694_1, SGB_021__k141_29834_11, SGB_021__k141_18055_18, SGB_021__k141_32113_4, SGB_021__k141_32113_5, SGB_021__k141_32113_6, SGB_021__k141_39955_12, SGB_021__k141_11652_3, SGB_021__k141_13577_4, SGB_021__k141_31431_4, SGB_021__k141_53921_23, SGB_021__k141_32113_7, SGB_021__k141_48699_2, SGB_021__k141_20108_27, SGB_021__k141_57698_3, SGB_021__k141_10411_6, SGB_021__k141_7990_12, SGB_021__k141_33509_1, SGB_021__k141_55680_9, SGB_021__k141_18635_1, SGB_021__k141_22422_13, SGB_021__k141_26572_12, SGB_021__k141_23862_8, SGB_021__k141_24060_11, SGB_021__k141_5075_9, SGB_021__k141_10568_22, SGB_021__k141_22422_3, SGB_021__k141_22422_4, SGB_021__k141_22422_5, SGB_021__k141_22422_6, SGB_021__k141_11100_9, SGB_021__k141_45018_2, SGB_021__k141_45018_3, SGB_021__k141_45018_4, SGB_021__k141_45018_5, SGB_021__k141_45957_2, SGB_021__k141_45957_3, SGB_021__k141_11041_17, SGB_021__k141_15620_3, SGB_021__k141_11041_13, SGB_021__k141_11041_15, SGB_021__k141_11041_18, SGB_021__k141_11041_19, SGB_021__k141_10568_13, SGB_021__k141_52186_11, SGB_021__k141_14800_8, SGB_021__k141_14800_6, SGB_021__k141_14800_7, SGB_021__k141_35440_6, SGB_021__k141_39955_10, SGB_021__k141_45155_45, SGB_021__k141_7179_5, SGB_021__k141_35314_1, SGB_021__k141_35314_2, SGB_021__k141_35314_4, SGB_021__k141_4822_9, SGB_021__k141_48835_3, SGB_021__k141_52993_5, SGB_021__k141_10568_10, SGB_021__k141_158_26, SGB_021__k141_158_27